Organism: Rattus norvegicus
Category: Metabolic
Propagated by homology from PW017592

Summary:
A triglyceride (TG, triacylglycerol, TAG, or triacylglyceride) is an ester derived from glycerol and three fatty acids. Triglycerides are the main constituents of body fat in humans and other animals, as well as vegetable fat. They are also present in the blood to enable the bidirectional transference of adipose fat and blood glucose from the liver, and are a major component of human skin oils. (Wikipedia) De novo biosynthesis of triglycerides is also known as the phosphatidic acid pathway, and it is mainly associated with the liver and adipose tissue. All membrane-localized enzymes are coloured dark green in the image. First, dihydroxyacetone phosphate (or glycerone phosphate) from glycolysis is used by the cytosolic enzyme glycerol-3-phosphate dehydrogenase [NAD(+)] to synthesize sn-glycerol 3-phosphate. Second, the mitochondrial outer membrane enzyme glycerol-3-phosphate acyltransferase esterifies an acyl-group to the sn-1 position of sn-glycerol 3-phosphate to form 1-acyl-sn-glycerol 3-phosphate (lysophosphatidic acid or LPA). The next three steps are localized to the endoplasmic reticulum membrane. The enzyme 1-acyl-sn-glycerol-3-phosphate acyltransferase converts LPA into phosphatidic acid (1,2-diacyl-sn-glycerol 3-phosphate) by esterifying an acyl-group to the sn-2 position of the glycerol backbone. Next, magnesium-dependent phosphatidate phosphatase catalyzes the conversion of phosphatidic acid into diacylglycerol. Last, the enzyme diacylglycerol O-acyltransferase synthesizes triacylglycerol from diacylglycerol and a fatty acyl-CoA.

Proteins:
Glycerol-3-phosphate dehydrogenase [NAD(+)], cytoplasmic (Gpd1, Q5I0F4)

Metabolites:
Adrenoyl-CoA; Coenzyme A; DG(14:0/22:4(7Z,10Z,13Z,16Z)/0:0); Dihydroxyacetone phosphate; Glycerol 3-phosphate; Hydrogen Ion; LysoPA(14:0/0:0); NAD; NADH; Oleoyl-CoA; PA(14:0/22:4(7Z,10Z,13Z,16Z)); Phosphate; Tetradecanoyl-CoA ; TG(14:0/22:4(7Z,10Z,13Z,16Z)/18:1(9Z)); Water

Reactions among these elements:
1. Dihydroxyacetone phosphate + NADH => Glycerol 3-phosphate + NAD; catalyst: Glycerol-3-phosphate dehydrogenase [NAD(+)], cytoplasmic
2. Tetradecanoyl-CoA  + Glycerol 3-phosphate => Coenzyme A + LysoPA(14:0/0:0); catalyst: Glycerol-3-phosphate acyltransferase (Gpat2), glycerol-3-phosphate acyltransferase
3. LysoPA(14:0/0:0) + Adrenoyl-CoA => Coenzyme A + PA(14:0/22:4(7Z,10Z,13Z,16Z)); catalyst: 1-Acyl-sn-glycerol-3-phosphate acyltransferase
4. PA(14:0/22:4(7Z,10Z,13Z,16Z)) + Water => DG(14:0/22:4(7Z,10Z,13Z,16Z)/0:0) + Phosphate; catalyst: Phosphatidate phosphatase
5. DG(14:0/22:4(7Z,10Z,13Z,16Z)/0:0) + Oleoyl-CoA => TG(14:0/22:4(7Z,10Z,13Z,16Z)/18:1(9Z)) + Coenzyme A; catalyst: Diacylglycerol O-acyltransferase

Pathway: De Novo Triacylglycerol Biosynthesis TG(14:0/22:4(7Z,10Z,13Z,16Z)/18:1(9Z)) (PW169244)